bin16.mdl (vicru93/Community-scale-metabolic-modelling-in-AD): Pyruvate metabolism
Organism: an organism or community that the file does not name
4 reactions and 2 genes.
The model file names no subsystems; reactions are grouped by the subsystem or pathway that their identifiers have in BiGG, VMH, KEGG or MetaCyc, so a group may be only a fragment of its pathway.

1. ATP:pyruvate,phosphate phosphotransferase (rxn00151_c0), EC 2.7.9.1
   ATP + Phosphate + Pyruvate => PPi + AMP + Phosphoenolpyruvate + 2 H+  (cytosol)
   Genes: bin16.fa_assembly.RAST.CDS.81 and bin16.fa_assembly.RAST.CDS.81_mRNA

2. (S)-Malate:(acceptor) oxidoreductase (rxn00935_c0), EC 1.1.5.4
   L-Malate + FAD + H+ => FADH2 + Oxaloacetate  (cytosol)

3. (R)-Lactate:ferricytochrome-c 2-oxidoreductase (rxn00146_c0), EC 1.1.2.4
   Pyruvate + 2 H+ + 2 Cytochrome c2+ => 2 Cytochrome c3+ + D-Lactate  (cytosol)

4. lactate racemase (rxn01057_c0), EC 5.1.2.1
   D-Lactate => L-Lactate  (cytosol)

Genes: bin16.fa_assembly.RAST.CDS.81, bin16.fa_assembly.RAST.CDS.81_mRNA